Methane metabolism in Escherichia coli 88 1467
Subsystem of AGORA2 Escherichia coli 88 1467, a genome-scale metabolic model of Escherichia coli 88 1467, version 2.01. It holds 5 reactions and 6 genes.

reaction | equation | compartment | EC | gene rule | PMID
6-phospho-3-hexuloisomerase | D-arabino-6-Phospho-hex-3-ulose ⇌ D-Fructose 6-phosphate | cytosol | 5.3.1.27 | BD99_RS04135 or WP_001149589.1 | -
alpha,beta-Dihydroxyethyl-TPP:formaldehyde glycolaldehydetransferase | alpha,beta-Dihydroxyethyl-ThDP + formaldehyde ⇌ glycerone + H+ + Thiamine diphosphate | cytosol | - | WP_000006821.1 | -
D-Xylulose-5-phosphate:formaldehyde glycolaldehydetransferase | formaldehyde + D-xylulose 5-phosphate(2-) ⇌ glycerone + Glyceraldehyde 3-phosphate | cytosol | - | WP_000006821.1 | -
formaldehyde dehydrogenase | hydroxymethylglutathione + NAD+ ⇌ S-formylglutathionate(1-) + H+ + NADH | cytosol | 1.1.1, 1.1.1.284 | WP_000842102.1 or BD99_RS21975 | -
S-(hydroxymethyl)glutathione:NADP+ oxidoreductase | S-(hydroxymethyl)glutathione(1-) + NADP+ ⇌ S-formylglutathionate(1-) + H+ + NADPH | cytosol | 1.1.1.284 | WP_000646142.1 or (BD99_RS21975 or WP_000842102.1) | -

Genes: BD99_RS04135, WP_001149589.1, WP_000006821.1, WP_000842102.1, BD99_RS21975, WP_000646142.1